Cardiolipin Biosynthesis CL(10:0/16:1(11Z)/20:1(13Z)/24:1(9Z)) (SMP0004649, PW005447)

Organism: Saccharomyces cerevisiae
Category: Metabolite Pathway / Metabolic

Description
The biosynthesis of cardiolipin (CL) begins in the endoplasmic reticulum. Glycerone phosphate interacts with an NADPH resulting in the release of NADP and glycerol 3-phosphate. Glycerol 3-phosphate reacts with glycerol-3-phosphate O-acyltransferase resulting in the release of 1-acyl-sn-glycerol 3-phosphate (lysophosphatidic acid or LysoPA). The resulting compound reacts with an acyl-CoA via lysophosphatidate acyltransferase, resulting in the release of a phosphatidic acid (PA or 1,2-diacyl-sn-glycerol 3-phosphate). Phosphatidic acid is transported to the mitochondrial outer membrane. Once in, it gets transported into the mitochondrial inner membrane. The phosphatidic acid reacts with cytidine triphosphate through a phosphatidate cytidyltransferase resulting in the release of a CDP-diacylglycerol (CDP-DG). The resulting compound reacts with a glycerol 3-phosphate through a CDP-diacylglycerol-glycerol-3-phosphate 3-phosphatidyltransferase resulting in the release of cytidine monophosphate and phosphatidylglycerophosphate (PGP). PGP reacts with phosphatidylglycerophosphatase GEP4 resulting in the release of phosphatidylglycerol (PG). PG reacts with a CDP-DG through a cardiolipin synthase resulting in the release of CL and cytidine monophosphate. Cardiolipin remodelling begins with the removal of an acyl chain to form 1-monolysocardiolipin (1-MLCL) via the lipase Cld1p. This is followed by the enzyme Taz1p transferring an acyl chain from a phospholipid (e.g. phosphatidylcholine) to reform cardiolipin.

Steps
1. Hydrogen Ion + Glycerone phosphate + NADPH => NADP + Glycerol 3-phosphate
2. (2E)-Hexadecenoyl-CoA + Glycerol 3-phosphate => Coenzyme A + 1-palmitoylglycerol 3-phosphate; enzyme: Glycerol-3-phosphate O-acyltransferase (GPT2, SCT1)
3. Palmityl-CoA + 1-palmitoylglycerol 3-phosphate => Coenzyme A + PA(10:0/16:1(11Z)); enzyme: oleoyl-CoA: lysophosphatidate acyltransferase (LOA1, ALE1, TGL4, SLC1, TGL5)
4. Transport: PA(10:0/16:1(11Z)) [Endoplasmic Reticulum] => PA(10:0/16:1(11Z)) [Mitochondrial Outer Membrane]; transporter: ERMES COMPLEX (MMM1, MDM12, MDM10, MDM34)
5. Transport: PA(10:0/16:1(11Z)) [Mitochondrial Outer Membrane] => PA(10:0/16:1(11Z)) [Inner Membrane]; transporter: Ups1/Mdm35p heterodimer (UPS1, MDM35)
6. PA(10:0/16:1(11Z)) + Cytidine triphosphate + Hydrogen Ion => Pyrophosphate + CDP-DG(10:0/16:1(11Z)); enzyme: Phosphatidate cytidylyltransferase (CDS1, TAM41); EC 2.7.7.41
7. CDP-DG(10:0/16:1(11Z)) + Glycerol 3-phosphate => Cytidine monophosphate + PGP(16:0/16:0) + Hydrogen Ion; enzyme: CDP-diacylglycerol--glycerol-3-phosphate 3-phosphatidyltransferase (PGS1); EC 2.7.8.5
8. Water + PGP(16:0/16:0) => PG(16:0/16:0) + Phosphate; enzyme: Phosphatidylglycerophosphatase GEP4, mitochondrial (GEP4); EC 3.1.3.27
9. CDP-DG(20:1(13Z)/24:1(9Z)) + PG(16:0/16:0) => Cytidine monophosphate + Hydrogen Ion + CL(10:0/16:1(11Z)/20:1(13Z)/24:1(9Z)); enzyme: Cardiolipin synthase (CMP-forming) (CRD1); EC 2.7.8.41
10. CL(10:0/16:1(11Z)/20:1(13Z)/24:1(9Z)) => CL(10:0/16:1(11Z)/20:1(13Z)/24:1(9Z)) (the change is not specified)
11. CL(10:0/16:1(11Z)/20:1(13Z)/24:1(9Z)) => 1-MLCL(0:0/16:0/16:0/16:0); enzyme: lipase Cldp1 (CENPK1137D_3078)
12. 1-MLCL(0:0/16:0/16:0/16:0) => 2-MLCL(16:0/16:0/16:0/0:0)
13. 2-MLCL(16:0/16:0/16:0/0:0) => 2-MLCL(16:0/16:0/16:0/0:0) (the change is not specified)
14. 2-MLCL(16:0/16:0/16:0/0:0) => CL(10:0/16:1(11Z)/20:1(13Z)/24:1(9Z)); enzyme: transacylase Taz1p (CENPK1137D_1833)

Proteins
Glycerol-3-phosphate O-acyltransferase 2 (GPT2, P36148); Glycerol-3-phosphate O-acyltransferase 1 (SCT1, P32784); acyl-CoA:lyso-phospholipid acyltransferase (ALE1, Q08548); Probable 1-acyl-sn-glycerol-3-phosphate acyltransferase (SLC1, P33333); Lipase 4 (TGL4, P36165); Lysophosphatidic acid:oleoyl-CoA acyltransferase 1 (LOA1, Q06508); Lipase 5 (TGL5, Q12043); CDP-diacylglycerol--glycerol-3-phosphate 3-phosphatidyltransferase (PGS1, P25578); Phosphatidate cytidylyltransferase, mitochondrial (TAM41, P53230); Phosphatidylglycerophosphatase GEP4, mitochondrial (GEP4, P38812); Protein UPS1, mitochondrial (UPS1, Q05776); Mitochondrial distribution and morphology protein 34 (MDM34, P53083); Phosphatidate cytidylyltransferase (CDS1, P38221); Mitochondrial distribution and morphology protein 35 (MDM35, O60200); Maintenance of mitochondrial morphology protein 1 (MMM1, P41800); Mitochondrial distribution and morphology protein 10 (MDM10, P18409); Mitochondrial distribution and morphology protein 12 (MDM12, Q92328); Cardiolipin synthase (CMP-forming) (CRD1, Q07560); lipase Cldp1 (CENPK1137D_3078, N1P9W4); transacylase Taz1p (CENPK1137D_1833, N1NWI7)

Metabolites
(2E)-Hexadecenoyl-CoA; 1-MLCL(0:0/16:0/16:0/16:0); 1-palmitoylglycerol 3-phosphate; 2-MLCL(16:0/16:0/16:0/0:0); CDP-DG(10:0/16:1(11Z)); CDP-DG(20:1(13Z)/24:1(9Z)); CL(10:0/16:1(11Z)/20:1(13Z)/24:1(9Z)); Coenzyme A; Cytidine monophosphate; Cytidine triphosphate; Glycerol 3-phosphate; Glycerone phosphate; Hydrogen Ion; NADP; NADPH; PA(10:0/16:1(11Z)); PG(16:0/16:0); PGP(16:0/16:0); Palmityl-CoA; Phosphate; Pyrophosphate; Water

References
PMID 8196651, PMID 7961476, PMID 15210723, PMID 7476212, PMID 8789261, PMID 9169874, PMID 11544256, PMID 8196765, PMID 24374639, PMID 7608137, PMID 1332308, PMID 8972579, PMID 8203164